# Glycerophospholipid metabolism - Eubacterium siraeum 70/3
KEGG pathway esu00564
Organism: Eubacterium siraeum 70/3 (Prokaryotes > Bacteria > Clostridia > unclassified Oscillospiraceae)
Genes are placed on KEGG's reference pathway by orthology. The organism may not use every step.
Class: Metabolism > Lipid metabolism

Reactions:
- Phosphatidate => CDP-diacylglycerol. CTP + Phosphatidate <=> Diphosphate + CDP-diacylglycerol (R01799, EC 2.7.7.41). Catalysed by phosphatidate cytidylyltransferase: EUS_07860.
- 1-Acyl-sn-glycerol 3-phosphate => Phosphatidate. Phosphatidate + CoA <=> 1-Acyl-sn-glycerol 3-phosphate + Acyl-CoA (R02241, EC 2.3.1.51). Catalysed by 1-acyl-sn-glycerol-3-phosphate acyltransferase: EUS_23010.
- sn-Glycerol 3-phosphate => 1-Acyl-sn-glycerol 3-phosphate. Acyl phosphate + sn-Glycerol 3-phosphate <=> 1-Acyl-sn-glycerol 3-phosphate + Orthophosphate (R12241, EC 2.3.1.275). Catalysed by acyl phosphate:glycerol-3-phosphate acyltransferase: EUS_05970, EUS_07670.
- CDP-diacylglycerol => Phosphatidylglycerophosphate. CDP-diacylglycerol + sn-Glycerol 3-phosphate <=> CMP + Phosphatidylglycerophosphate (R01801, EC 2.7.8.5). Catalysed by CDP-diacylglycerol---glycerol-3-phosphate 3-phosphatidyltransferase: EUS_25230.
- CDP-diacylglycerol + Phosphatidylglycerol => Cardiolipin. Phosphatidylglycerol + CDP-diacylglycerol <=> Cardiolipin + CMP (R02030, EC 2.7.8.41). Catalysed by cardiolipin synthase (CMP-forming): EUS_21300.
